Cardiolipin Biosynthesis CL(18:2(9Z,12Z)/20:4(5Z,8Z,11Z,14Z)/20:5(5Z,8Z,11Z,14Z,17Z)/14:0) (SMP0296352, PW301995)

Organism: Mus musculus
Category: Metabolite Pathway / Metabolic
Propagated by homology from PW219947

Summary
Cardiolipin (CL) is an important component of the inner mitochondrial membrane where it constitutes about 20% of the total lipid composition. It is essential for the optimal function of numerous enzymes that are involved in mitochondrial energy metabolism (Wikipedia). Cardiolipin biosynthesis occurs mainly in the mitochondria, but there also exists an alternative synthesis route for CDP-diacylglycerol that takes place in the endoplasmic reticulum. This second route may supplement this pathway. All membrane-localized enzymes are coloured dark green in the image. First, dihydroxyacetone phosphate (or glycerone phosphate) from glycolysis is used by the cytosolic enzyme glycerol-3-phosphate dehydrogenase [NAD(+)] to synthesize sn-glycerol 3-phosphate. Second, the mitochondrial outer membrane enzyme glycerol-3-phosphate acyltransferase esterifies an acyl-group to the sn-1 position of sn-glycerol 3-phosphate to form 1-acyl-sn-glycerol 3-phosphate (lysophosphatidic acid or LPA). Third, the enzyme 1-acyl-sn-glycerol-3-phosphate acyltransferase converts LPA into phosphatidic acid (PA or 1,2-diacyl-sn-glycerol 3-phosphate) by esterifying an acyl-group to the sn-2 position of the glycerol backbone. PA is then transferred to the inner mitochondrial membrane to continue cardiolipin synthesis. Fourth, magnesium-dependent phosphatidate cytidylyltransferase catalyzes the conversion of PA into CDP-diacylglycerol. Fifth, CDP-diacylglycerol--glycerol-3-phosphate 3-phosphatidyltransferase synthesizes phosphatidylglycerophosphate (PGP). Sixth, phosphatidylglycerophosphatase and protein-tyrosine phosphatase dephosphorylates PGP to form phosphatidylglycerol (PG). Last, cardiolipin synthase catalyzes the synthesis of cardiolipin by transferring a phosphatidyl group from a second CDP-diacylglycerol to PG. It requires a divalent metal cation cofactor.

Reactions among these elements
1. Dihydroxyacetone phosphate + NADH => Glycerol 3-phosphate + NAD; catalyst: Glycerol-3-phosphate dehydrogenase [NAD(+)], cytoplasmic (Gpd1)
2. Linoleoyl-CoA + Glycerol 3-phosphate => Coenzyme A + LysoPA(18:2(9Z,12Z)/0:0); catalyst: Glycerol-3-phosphate acyltransferase (Gpam), glycerol-3-phosphate acyltransferase
3. LysoPA(18:2(9Z,12Z)/0:0) + Arachidonyl-CoA => PA(18:2(9Z,12Z)/20:4(5Z,8Z,11Z,14Z)) + Coenzyme A; catalyst: 1-Acyl-sn-glycerol-3-phosphate acyltransferase epsilon (Agpat5)
4. Cytidine triphosphate + PA(18:2(9Z,12Z)/20:4(5Z,8Z,11Z,14Z)) => Pyrophosphate + CDP-DG(18:2(9Z,12Z)/20:4(5Z,8Z,11Z,14Z)); catalyst: Phosphatidate cytidylyltransferase 2 (Cds2)
5. CDP-DG(18:2(9Z,12Z)/20:4(5Z,8Z,11Z,14Z)) + Glycerol 3-phosphate => PGP(18:2(9Z,12Z)/20:4(5Z,8Z,11Z,14Z)) + Cytidine monophosphate; catalyst: CDP-diacylglycerol--glycerol-3-phosphate 3-phosphatidyltransferase, mitochondrial (Pgs1)

Proteins
Glycerol-3-phosphate dehydrogenase [NAD(+)], cytoplasmic (Gpd1, P13707); Glycerol-3-phosphate dehydrogenase [NAD(+)], cytoplasmic (Gpd1, Q5DTS5); 1-Acyl-sn-glycerol-3-phosphate acyltransferase epsilon (Agpat5, Q9D1E8); 1-acyl-sn-glycerol-3-phosphate acyltransferase epsilon (Agpat5, Q8CGN6); Phosphatidate cytidylyltransferase 2 (Cds2, Q99L43); Phosphatidate cytidylyltransferase 2 (Cds2, Q6NSU1); CDP-diacylglycerol--glycerol-3-phosphate 3-phosphatidyltransferase, mitochondrial (Pgs1, Q8BHF7); CDP-diacylglycerol--glycerol-3-phosphate 3-phosphatidyltransferase, mitochondrial (Pgs1, Q8R4R7); Phosphatidylglycerophosphatase and protein-tyrosine phosphatase 1 (Ptpmt1, Q66GT5); Phosphatidylglycerophosphatase and protein-tyrosine phosphatase 1 (Ptpmt1, Q9D622); Glycerol-3-phosphate acyltransferase; Cardiolipin synthase

Genes in the diagram
Gpam, Crls1

Metabolites
Arachidonyl-CoA; CDP-DG(18:2(9Z,12Z)/20:4(5Z,8Z,11Z,14Z)); Coenzyme A; Cytidine monophosphate; Cytidine triphosphate; Dihydroxyacetone phosphate; Glycerol 3-phosphate; Hydrogen Ion; Linoleoyl-CoA; LysoPA(18:2(9Z,12Z)/0:0); NAD; NADH; PA(18:2(9Z,12Z)/20:4(5Z,8Z,11Z,14Z)); PG(16:0/16:0); PGP(18:2(9Z,12Z)/20:4(5Z,8Z,11Z,14Z)); Phosphate; Pyrophosphate; Water

References
PMID 3027100, PMID 3755721, PMID 3015943, PMID 1721057, PMID 16682971, PMID 16141072